Glycolysis / Gluconeogenesis in an organism or community that the file does not name
Subsystem of AAA028I14_SEED_model (joshamilton/Hamilton_acI_2017), a genome-scale metabolic model of an organism or community that the file does not name. It holds 8 reactions and 7 genes.
The model file names no subsystems; reactions are grouped by the subsystem or pathway that their identifiers have in BiGG, VMH, KEGG or MetaCyc, so a group may be only a fragment of its pathway.

- H+ + Pyruvate + TPP => 2-Hydroxyethyl-ThPP + CO2 in the cytosol_0. pyruvate:thiamin diphosphate acetaldehydetransferase (EC 2.2.1.6), encoded by AAA028I14_CDS_953 and unknown gene.
- Glyceraldehyde3-phosphate + Phosphate + NAD <=> NADH + 1,3-Bisphospho-D-glycerate in the cytosol_0. D-Glyceraldehyde-3-phosphate:NAD+ oxidoreductase(phosphorylating) (EC 1.2.1.13), encoded by AAA028I14_CDS_1130.
- H+ + ATP + 3-Phosphoglycerate <=> ADP + 1,3-Bisphospho-D-glycerate in the cytosol_0. ATP:3-phospho-D-glycerate 1-phosphotransferase (EC 2.7.2.3), encoded by AAA028I14_CDS_1131.
- Dihydrolipoamide + Acetyl-CoA <=> CoA + S-Acetyldihydrolipoamide in the cytosol_0. acetyl-CoA:enzyme N6-(dihydrolipoyl)lysine S-acetyltransferase (EC 2.3.1.12), encoded by AAA028I14_CDS_1376.
- ATP + Pyruvate <=> Phosphoenolpyruvate + ADP in the cytosol_0. ATP:pyruvate O2-phosphotransferase (EC 2.7.1.40), encoded by AAA028I14_CDS_1111.
- D-glucose-6-phosphate <=> beta-D-Glucose 6-phosphate in the cytosol_0. alpha-D-Glucose 6-phosphate ketol-isomerase (EC 5.1.3.15), encoded by AAA028I14_CDS_1135.
- beta-D-Glucose 6-phosphate <=> D-fructose-6-phosphate in the cytosol_0. beta-D-Glucose 6-phosphate ketol-isomerase (EC 5.3.1.9), encoded by AAA028I14_CDS_1135.
- Glyceraldehyde3-phosphate <=> Glycerone-phosphate in the cytosol_0. D-Glyceraldehyde-3-phosphate ketol-isomerase (EC 5.3.1.1), encoded by AAA028I14_CDS_1132.